# beta-Alanine metabolism - Bacteroides fragilis BOB25
KEGG pathway bfb00410
Organism: Bacteroides fragilis BOB25 (Prokaryotes > Bacteria > Bacteroidota > Bacteroides)
The steps and any description are KEGG's general ones. This genome's genes are matched to them by orthology.
Class: Metabolism > Metabolism of other amino acids

Reactions
- beta-Alanine => Pantothenate. ATP + (R)-Pantoate + beta-Alanine <=> AMP + Diphosphate + Pantothenate (R02473, EC 6.3.2.1). Catalysed by pantoate--beta-alanine ligase: VU15_04305.
- L-Aspartate => beta-Alanine. L-Aspartate <=> beta-Alanine + CO2 (R00489, EC 4.1.1.11, 4.1.1.15). Catalysed by aspartate 1-decarboxylase: VU15_04310; glutamate decarboxylase: VU15_01515.
